One subsystem of MAGs_co_7478 (ParkinsonLab/ChickenGIT_modeling), a genome-scale metabolic model of an organism or community that the file does not name: 5 reactions and 2 genes.

1. D-glucose-6-phosphate aldose-ketose-isomerase, EC 5.3.1.9
   D-glucose-6-phosphate ⇌ D-fructose-6-phosphate  (cytosol)
   Genes: MAGs_co_7478_fna191_129_1466

2. beta-D-Glucose 6-phosphate ketol-isomerase, EC 5.3.1.9
   beta-D-Glucose 6-phosphate ⇌ D-fructose-6-phosphate  (cytosol)
   Genes: MAGs_co_7478_fna191_129_1466

3. sucrose glucohydrolase, EC 3.2.1.20
   H2O + Sucrose → D-Glucose + D-Fructose  (cytosol)
   Genes: MAGs_co_7478_fna196_19_1680

4. alpha-D-Glucose 6-phosphate ketol-isomerase, EC 5.3.1.9
   D-glucose-6-phosphate ⇌ beta-D-Glucose 6-phosphate  (cytosol)
   Genes: MAGs_co_7478_fna191_129_1466

5. alpha-D-Glucose 6-phosphate ketol-isomerase, EC 5.3.1.9
   6-O-phosphonato-alpha-D-glucopyranose ⇌ 6-O-phosphonato-beta-D-fructofuranose  (cytosol)
   Genes: MAGs_co_7478_fna191_129_1466

Subsystem: sucrose degradation III (sucrose invertase)